A KEGG organism pathway
Organism: Halomonas sp. TD01 (Prokaryotes > Bacteria > other Gammaproteobacteria > Halomonas)
Genes are placed on KEGG's reference pathway by orthology. The organism may not use every step.

Reaction sequence 1:
(1) Chorismate <=> 4-Hydroxybenzoate. 4-Hydroxybenzoate + Pyruvate <=> Chorismate (R01302, EC 4.1.3.40). Catalysed by chorismate lyase: HPTD01_1227.
(2) 4-Hydroxybenzoate + all-trans-Polyprenyl diphosphate => 4-Hydroxy-3-polyprenylbenzoate. all-trans-Polyprenyl diphosphate + 4-Hydroxybenzoate <=> 4-Hydroxy-3-polyprenylbenzoate + Diphosphate (R05000, EC 2.5.1.39). Catalysed by 4-hydroxybenzoate polyprenyltransferase: HPTD01_1228.
(3) 4-Hydroxy-3-polyprenylbenzoate => 2-Polyprenylphenol. 2-Polyprenylphenol + CO2 <=> 4-Hydroxy-3-polyprenylbenzoate (R04985, EC 4.1.1.98). Catalysed by 4-hydroxy-3-polyprenylbenzoate decarboxylase: HPTD01_615; flavin prenyltransferase: HPTD01_3437.
(4) 2-Polyprenylphenol => 2-Polyprenyl-6-hydroxyphenol. 2-Polyprenylphenol + NADPH + H+ + Oxygen <=> 2-Polyprenyl-6-hydroxyphenol + NADP+ + H2O (R08768, EC 1.14.13.240). Catalysed by 2-polyprenylphenol 6-hydroxylase: HPTD01_1126.
(5) 2-Polyprenyl-6-hydroxyphenol => 2-Polyprenyl-6-methoxyphenol. 2-Polyprenyl-6-hydroxyphenol + S-Adenosyl-L-methionine <=> 2-Polyprenyl-6-methoxyphenol + S-Adenosyl-L-homocysteine (R08769, EC 2.1.1.222). Catalysed by 2-polyprenyl-6-hydroxyphenyl methylase / 3-demethylubiquinone-9 3-methyltransferase: HPTD01_3110.
(6) 2-Polyprenyl-6-methoxyphenol => 2-Methoxy-6-all-trans-polyprenyl-1,4-benzoquinol. 2-Polyprenyl-6-methoxyphenol + Oxygen <=> 2-Methoxy-6-all-trans-polyprenyl-1,4-benzoquinol + H2O (R12658, EC 1.14.13.-). Catalysed by 2-octaprenyl-6-methoxyphenol hydroxylase: HPTD01_1127.
(7) 2-Methoxy-6-all-trans-polyprenyl-1,4-benzoquinol => 5-Methoxy-2-methyl-3-(all-trans-polyprenyl)benzene-1,4-diol. S-Adenosyl-L-methionine + 2-Methoxy-6-all-trans-polyprenyl-1,4-benzoquinol <=> S-Adenosyl-L-homocysteine + 5-Methoxy-2-methyl-3-(all-trans-polyprenyl)benzene-1,4-diol (R09737, EC 2.1.1.201). Catalysed by demethylmenaquinone methyltransferase / 2-methoxy-6-polyprenyl-1,4-benzoquinol methylase: HPTD01_1857.
(8) 5-Methoxy-2-methyl-3-(all-trans-polyprenyl)benzene-1,4-diol => 3-Demethylubiquinol. 5-Methoxy-2-methyl-3-(all-trans-polyprenyl)benzene-1,4-diol + Reduced acceptor + Oxygen <=> 3-Demethylubiquinol + Acceptor + H2O (R12067, EC 1.14.99.60). Catalysed by 3-demethoxyubiquinol 3-hydroxylase: HPTD01_449.
(9) 3-Demethylubiquinol => Ubiquinol. S-Adenosyl-L-methionine + 3-Demethylubiquinol <=> S-Adenosyl-L-homocysteine + Ubiquinol (R12657, EC 2.1.1.64). Catalysed by 2-polyprenyl-6-hydroxyphenyl methylase / 3-demethylubiquinone-9 3-methyltransferase: HPTD01_3110.

Further reactions:
1,4-Dihydroxy-2-naphthoate + all-trans-Polyprenyl diphosphate => Demethylmenaquinol. all-trans-Polyprenyl diphosphate + 1,4-Dihydroxy-2-naphthoate <=> Demethylmenaquinol + Diphosphate + CO2 (R10757, EC 2.5.1.74). Catalysed by 1,4-dihydroxy-2-naphthoate polyprenyltransferase: HPTD01_2875.
Demethylmenaquinol => Menaquinol. Demethylmenaquinol + S-Adenosyl-L-methionine <=> Menaquinol + S-Adenosyl-L-homocysteine (R09736, EC 2.1.1.163). Catalysed by demethylmenaquinone methyltransferase / 2-methoxy-6-polyprenyl-1,4-benzoquinol methylase: HPTD01_1857.
Phylloquinone => Phylloquinol. Phylloquinone + NADH + H+ <=> Phylloquinol + NAD+ (R03816, EC 1.6.5.2). Catalysed by NAD(P)H dehydrogenase (quinone): HPTD01_2300, HPTD01_3145.
Links 2-Polyprenyl-3-methyl-6-methoxy-1,4-benzoquinone and 2-Polyprenyl-3-methyl-5-hydroxy-6-methoxy-1,4-benzoquinone. 2-Polyprenyl-3-methyl-6-methoxy-1,4-benzoquinone + Reduced acceptor + Oxygen <=> 2-Polyprenyl-3-methyl-5-hydroxy-6-methoxy-1,4-benzoquinone + Acceptor + H2O (R08775, EC 1.14.13.-). Catalysed by 3-demethoxyubiquinol 3-hydroxylase: HPTD01_449.
Menaquinone => Menaquinol. Menaquinone + H+ + NADH <=> Menaquinol + NAD+ (R02964, EC 1.6.5.2). Catalysed by NAD(P)H dehydrogenase (quinone): HPTD01_2300, HPTD01_3145.
3-(4-Hydroxyphenyl)pyruvate => Homogentisate. 3-(4-Hydroxyphenyl)pyruvate + Oxygen <=> Homogentisate + CO2 (R02521, EC 1.13.11.27). Catalysed by 4-hydroxyphenylpyruvate dioxygenase: HPTD01_1402.
2-Polyprenyl-6-methoxyphenol + Oxygen <=> 2-Polyprenyl-6-methoxy-1,4-benzoquinone + H2O (R08773, EC 1.14.13.-). Catalysed by 2-octaprenyl-6-methoxyphenol hydroxylase: HPTD01_1127.
2-Polyprenyl-6-methoxy-1,4-benzoquinone + S-Adenosyl-L-methionine <=> 2-Polyprenyl-3-methyl-6-methoxy-1,4-benzoquinone + S-Adenosyl-L-homocysteine (R08774). Catalysed by demethylmenaquinone methyltransferase / 2-methoxy-6-polyprenyl-1,4-benzoquinol methylase: HPTD01_1857.

Name of this pathway: Ubiquinone and other terpenoid-quinone biosynthesis - Halomonas sp. TD01
KEGG pathway hbp00130
Class: Metabolism > Metabolism of cofactors and vitamins

Ubiquinone (UQ), also called coenzyme Q, and plastoquinone (PQ) are electron carriers in oxidative phosphorylation and photosynthesis, respectively. The quinoid nucleus of ubiquinone is derived from the shikimate pathway; 4-hydroxybenzoate is directly formed from chorismate in bacteria, while it can be formed from either chorismate or tyrosine in yeast. The following biosynthesis of terpenoid moiety involves reactions of prenylation, decarboxylation, and three hydroxylations alternating with three methylations. The order of these reactions are somewhat different between bacteria and yeast. Phylloquinone (vitamin K1), menaquinone (vitamin K2), and tocopherol (vitamin E) are fat-soluble vitamins. Phylloquinone is a compound present in all photosynthetic plants serving as a cofactor for photosystem I-mediated electron transport. Menaquinone is an obligatory component of the electron-transfer pathway in bacteria.

Modules complete in this genome:
Ubiquinone biosynthesis, prokaryotes, chorismate (+ polyprenyl-PP) => ubiquinol (M00117)
